1262988.0 (lanl/friendlyNets): Glycerophospholipid metabolism
Organism: Firmicutes bacterium CAG:95
5 reactions and 2 genes.
The model file names no subsystems; reactions are grouped by the subsystem or pathway that their identifiers have in BiGG, VMH, KEGG or MetaCyc, so a group may be only a fragment of its pathway.

1. sn-Glycero-3-phosphocholine glycerophosphohydrolase, EC 3.1.4.2, 3.1.4.46
   Glycerophosphocholine + H2O -> Choline + H+ + Glycerol-3-phosphate  (cytosol)
   Genes: CDF07248.1

2. sn-Glycerol-3-phosphate:NADP+ 2-oxidoreductase, EC 1.1.1.94
   NADP + Glycerol-3-phosphate <-> Glycerone-phosphate + NADPH + H+  (cytosol)
   Genes: CDF07051.1

3. sn-Glycerol-3-phosphate:NAD+ 2-oxidoreductase, EC 1.1.1.8, 1.1.1.94
   NAD + Glycerol-3-phosphate <-> NADH + H+ + Glycerone-phosphate  (cytosol)
   Genes: CDF07051.1

4. CDPglycerol phosphoglycerohydrolase, EC 3.6.1.16
   CMP + 2 H+ + Glycerol-3-phosphate -> H2O + CDPglycerol  (cytosol)

5. sn-Glycero-3-phosphoethanolamine glycerophosphohydrolase, EC 3.1.4.2, 3.1.4.46
   H2O + Glycerophosphoethanolamine -> Aminoethanol + H+ + Glycerol-3-phosphate  (cytosol)
   Genes: CDF07248.1

Genes: CDF07051.1, CDF07248.1